Taurine and hypotaurine metabolism - Francisella tularensis subsp. novicida F6168
KEGG pathway ftd00430
Organism: Francisella tularensis subsp. novicida F6168 (Prokaryotes > Bacteria > other Gammaproteobacteria > Francisella)
Genes are placed on KEGG's reference pathway by orthology. The organism may not use every step.
Class: Metabolism > Metabolism of other amino acids

## Phosphate acetyltransferase-acetate kinase pathway, acetyl-CoA => acetate (module M00579, complete in this genome)
Step 1: Acetyl-CoA <=> Acetyl phosphate. Acetyl-CoA + Orthophosphate <=> CoA + Acetyl phosphate (R00230, EC 2.3.1.8). Catalysed by phosphate acetyltransferase: pta (AS84_588).
Step 2: Acetyl phosphate <=> Acetate. ATP + Acetate <=> ADP + Acetyl phosphate (R00315, EC 2.7.2.1). Catalysed by acetate kinase: ackA (AS84_589).

## Further reactions
* L-Cysteate => Taurine. L-Cysteate <=> Taurine + CO2 (R01682, EC 4.1.1.15). Catalysed by glutamate decarboxylase: AS84_787.
* Taurine => 5-L-Glutamyl-taurine. (5-L-Glutamyl)-peptide + Taurine <=> Peptide + 5-L-Glutamyl-taurine (R01687, EC 2.3.2.2). Catalysed by gamma-glutamyltranspeptidase / glutathione hydrolase: ggt (AS84_1358).
* 3-Sulfino-L-alanine => Hypotaurine. 3-Sulfino-L-alanine <=> Hypotaurine + CO2 (R02466, EC 4.1.1.15). Catalysed by glutamate decarboxylase: AS84_787.

## Modules complete in this genome
* Phosphate acetyltransferase-acetate kinase pathway, acetyl-CoA => acetate (M00579)
